Skeletal Muscle ['T3(81438)'] (ACabbia/tissueModels-distance): Valine, leucine, and isoleucine metabolism
Organism: an organism or community that the file does not name
31 reactions and 35 genes.
The model file names no subsystems; reactions are grouped by the subsystem or pathway that their identifiers have in BiGG, VMH, KEGG or MetaCyc, so a group may be only a fragment of its pathway.

- 2-oxoglutarate(2-) + L-isoleucine ⇌ 3-methyl-2-oxovalerate + L-glutamate(1-) in the cytoplasm. isoleucine transaminase (EC 2.6.1.42), encoded by HGNC:976.
- 2-oxoglutarate(2-) + L-leucine ⇌ 4-methyl-2-oxopentanoate + L-glutamate(1-) in the cytoplasm. leucine transaminase (EC 2.6.1.42, 2.6.1.6, 2.6.1.67), encoded by HGNC:976.
- (R)-methylmalonyl-CoA(5-) ⇌ (S)-methylmalonyl-CoA(5-) in the mitochondrion. methylmalonyl-CoA epimerase/racemase (EC 5.1.99.1), encoded by HGNC:16732.
- H+ + (S)-methylmalonyl-CoA(5-) → CO2 + propionyl-CoA(4-) in the mitochondrion. Methylmalonyl-CoA decarboxylase, mitochondrial (EC 4.1.1.41, 4.1.1.9), encoded by HGNC:7150.
- 2-methylacetoacetyl-CoA(4-) + coenzyme A(4-) ⇌ acetyl-CoA(4-) + propionyl-CoA(4-) in the mitochondrion. acetyl-CoA C-acetyltransferase, mitochondrial (EC 2.3.1.16, 2.3.1.9), encoded by HGNC:4803 or HGNC:83 or HGNC:93.
- ATP(4-) + hydrogencarbonate + propionyl-CoA(4-) → ADP(3-) + H+ + (S)-methylmalonyl-CoA(5-) + phosphate in the mitochondrion. Propionyl-CoA carboxylase, mitochondrial (EC 6.4.1.3), encoded by HGNC:8653 and HGNC:8654.
- 3-methylbut-2-enoyl-CoA(4-) + ATP(4-) + hydrogencarbonate ⇌ trans-3-methylglutaconyl-CoA(5-) + ADP(3-) + H+ + phosphate in the mitochondrion. methylcrotonoyl-CoA carboxylase, mitochondrial (EC 6.4.1.4), encoded by HGNC:6936 and HGNC:6937.
- trans-3-methylglutaconyl-CoA(5-) + H2O ⇌ (3S)-3-hydroxy-3-methylglutaryl-CoA in the mitochondrion. methylglutaconyl-CoA hydratase (reversible), mitochondrial (EC 4.2.1.18), encoded by HGNC:890.
- 2-methylcrotonoyl-CoA(4-) + ATP(4-) + hydrogencarbonate ⇌ 2-methylglutaconyl-CoA + ADP(3-) + H+ + phosphate in the mitochondrion. RE2453, encoded by HGNC:6936 or HGNC:6937.
- 2-methylglutaconyl-CoA + H2O ⇌ 2-methylglutaconic acid + coenzyme A(4-) + H+ in the mitochondrion. RE2454, encoded by HGNC:6936 or HGNC:6937.
- 2-methyl-3-oxopropanoate + coenzyme A(4-) + NAD(1-) → CO2 + NADH(2-) + propionyl-CoA(4-) in the mitochondrion. methylmalonate-semialdehyde dehydrogenase (EC 1.2.1.27), encoded by HGNC:7179.
- (2S,3S)-3-hydroxy-2-methylbutanoyl-CoA(4-) + NAD(1-) ⇌ 2-methylacetoacetyl-CoA(4-) + H+ + NADH(2-) in the mitochondrion. 3-hydroxyacyl-CoA dehydrogenase (2-Methylacetoacetyl-CoA), mitochondrial (EC 1.1.1.178, 1.1.1.35), encoded by HGNC:3247 or HGNC:4799 or HGNC:4800.
- 3-hydroxy-2-isobutyrate + NAD(1-) ⇌ 2-methyl-3-oxopropanoate + H+ + NADH(2-) in the mitochondrion. 3-hydroxyisobutyrate dehydrogenase, mitochondrial (EC 1.1.1.31), encoded by HGNC:4907.
- 2-methyl-3-oxopropanoate + L-glutamate(1-) ⇌ (S)-3-aminoisobutyric acid + 2-oxoglutarate(2-) in the mitochondrion. L-3-aminoisobutyrate transaminase, mitochondrial (EC 2.6.1.40), no gene assigned.
- 2-oxoglutarate(2-) + L-isoleucine ⇌ 3-methyl-2-oxovalerate + L-glutamate(1-) in the mitochondrion. isoleucine transaminase, mitochondrial (EC 2.6.1.42), encoded by HGNC:977.
- 3-methyl-2-oxovalerate + coenzyme A(4-) + NAD(1-) → 2-methylbutanoyl-CoA(4-) + CO2 + NADH(2-) in the mitochondrion. 2-oxoisovalerate dehydrogenase (acylating; 3-methyl-2-oxopentanoate), mitochondrial (EC 1.2.1, 1.2.1.25), encoded by (HGNC:2698 and HGNC:HGNC:987 and HGNC:986 and HGNC:HGNC:2898) or (HGNC:2698 and HGNC:HGNC:2898 and HGNC:HGNC:987 and HGNC:986).
- 2-methylbutanoyl-CoA(4-) + FAD → 2-methylcrotonoyl-CoA(4-) + FADH2(2-) in the mitochondrion. acyl-CoA dehydrogenase (2-methylbutanoyl-CoA), mitochondrial (EC 1.3.99.3), encoded by HGNC:89 or HGNC:91.
- 2-methylcrotonoyl-CoA(4-) + H2O ⇌ (2S,3S)-3-hydroxy-2-methylbutanoyl-CoA(4-) in the mitochondrion. 2-Methylprop-2-enoyl-CoA (2-Methylbut-2-enoyl-CoA), mitochondrial (EC 4.2.1.17), encoded by HGNC:3151 or (HGNC:4801 and HGNC:4803).
- 2-methylbutanoyl-CoA(4-) + coenzyme Q10 → 2-methylcrotonoyl-CoA(4-) + ubiquinol-10 in the mitochondrion. (S)-2-methylbutanoyl-CoA:acceptor 2,3-oxidoreductase Valine, leucine and isoleucine degradation EC:1.3.99.12, encoded by HGNC:91.
- 2-methyl-3-oxopropanoate + H2O + NAD(1-) ⇌ methylmalonic acid + 2 H+ + NADH(2-) in the mitochondrion. (S)-Methylmalonate semialdehyde:NAD+ oxidoreductase Valine, leucine and isoleucine degradation EC:1.2.1.3, encoded by HGNC:403 or HGNC:404 or HGNC:407 or HGNC:412 or HGNC:877.
- H2O + (S)-methylmalonyl-CoA(5-) ⇌ methylmalonic acid + coenzyme A(4-) + H+ in the mitochondrion. (S)-Methylmalonyl-CoA hydrolase Propanoate metabolism EC:3.1.2.17, no gene assigned.
- 4-methyl-2-oxopentanoate + coenzyme A(4-) + NAD(1-) → CO2 + isovaleryl-CoA(4-) + NADH(2-) in the mitochondrion. 2-oxoisovalerate dehydrogenase (acylating; 4-methyl-2-oxopentaoate), mitochondrial (EC 1.2.1, 1.2.1.25), encoded by (HGNC:2698 and HGNC:HGNC:987 and HGNC:986 and HGNC:HGNC:2898) or (HGNC:2698 and HGNC:HGNC:2898 and HGNC:HGNC:987 and HGNC:986).
- FAD + isovaleryl-CoA(4-) → 3-methylbut-2-enoyl-CoA(4-) + FADH2(2-) in the mitochondrion. acyl-CoA dehydrogenase (isovaleryl-CoA), mitochondrial (EC 1.3.8.4, 1.3.8.7, 1.3.99.10), encoded by HGNC:6186.
- isovaleryl-CoA(4-) + coenzyme Q10 → 3-methylbut-2-enoyl-CoA(4-) + ubiquinol-10 in the mitochondrion. 3-Methylbutanoyl-CoA:(acceptor) 2,3-oxidoreductase Valine, leucine and isoleucine degradation EC:1.3.99.10, encoded by HGNC:6186.
- 3-methyl-2-oxobutanoate + coenzyme A(4-) + NAD(1-) → CO2 + isobutyryl-CoA(4-) + NADH(2-) in the mitochondrion. 2-oxoisovalerate dehydrogenase (acylating; 3-methyl-2-oxobutanoate), mitochondrial (EC 1.2.1.25), encoded by (HGNC:2698 and HGNC:HGNC:987 and HGNC:986 and HGNC:HGNC:2898) or (HGNC:2698 and HGNC:HGNC:2898 and HGNC:HGNC:987 and HGNC:986).
- FAD + isobutyryl-CoA(4-) → methacrylyl-CoA + FADH2(2-) in the mitochondrion. acyl-CoA dehydrogenase (isobutyryl-CoA), mitochondrial (EC 1.3.8, 1.3.99.3), encoded by HGNC:87 or HGNC:89.
- methacrylyl-CoA + H2O ⇌ 3-hydroxy-2-methylpropanoyl-CoA in the mitochondrion. 3-hydroxyacyl-CoA dehydratase (3-hydroxyisobutyryl-CoA) (mitochondria) (EC 4.2.1.17), encoded by HGNC:3151 or (HGNC:4801 and HGNC:4803).
- 3-hydroxy-2-methylpropanoyl-CoA + H2O → 3-hydroxy-2-isobutyrate + coenzyme A(4-) + H+ in the mitochondrion. 3-hydroxyisobutyryl-CoA hydrolase, mitochondrial (EC 3.1.2.4), no gene assigned.
- methacrylyl-CoA + H2O → 3-hydroxy-2-methylpropanoyl-CoA(4-) in the mitochondrion. (S)-3-Hydroxyisobutyryl-CoA hydro-lyase Valine, leucine and isoleucine degradation EC:4.2.1.17, encoded by HGNC:3151 and HGNC:3247 and HGNC:4801.
- (R)-methylmalonyl-CoA(5-) ⇌ succinyl-CoA(5-) in the mitochondrion. methylmalonyl-CoA mutase (EC 5.4.99.2), encoded by HGNC:7526.
- acetoacetate + succinyl-CoA(5-) → acetoacetyl-CoA(4-) + succinate(2-) in the mitochondrion. 3-oxoacid CoA-transferase (EC 2.8.3.5), encoded by HGNC:18606 or HGNC:8527.

Genes: HGNC:4803, HGNC:83, HGNC:93, HGNC:89, HGNC:91, HGNC:6186, HGNC:87, HGNC:3151, HGNC:4801, HGNC:3247, HGNC:4799, HGNC:4800, HGNC:4907, HGNC:976, HGNC:977, HGNC:6936, HGNC:6937, HGNC:890, HGNC:7150, HGNC:16732, HGNC:7526, HGNC:7179, HGNC:18606, HGNC:8527, HGNC:2698, HGNC:HGNC:987, HGNC:986, HGNC:HGNC:2898, HGNC:8653, HGNC:8654, HGNC:403, HGNC:404, HGNC:407, HGNC:412, HGNC:877